Lactobacillus buchneri CD034 (Tjmoutinho/Lactobacillus): Tryptophan metabolism
Organism: Lentilactobacillus buchneri subsp. silagei CD034
3 reactions and 2 genes.
The model file names no subsystems; reactions are grouped by the subsystem or pathway that their identifiers have in BiGG, VMH, KEGG or MetaCyc, so a group may be only a fragment of its pathway.

reaction | equation | compartment | EC | gene rule | PMID
rxn03366_c: rxn03366 | H2O + NADP + 5-(2'-Formylethyl)-4,6-dihydroxypicolinate ⇌ NADPH + 2 H+ + 5-(2'-Carboxyethyl)-4,6-dihydroxypicolinate | cytosol | 1.2.1.- | 1071400_._3_._peg_._1986 | -
rxn03365_c: rxn03365 | H2O + NAD + 5-(2'-Formylethyl)-4,6-dihydroxypicolinate ⇌ NADH + 2 H+ + 5-(2'-Carboxyethyl)-4,6-dihydroxypicolinate | cytosol | 1.2.1.- | 1071400_._3_._peg_._1986 | -
rxn02222_c: Indole-3-acetamide amidohydrolase | H2O + Indole-3-acetamide → NH3 + Indoleacetate | cytosol | 3.5.1.4 | 1071400_._3_._peg_._2217 | -